Nostoc-punctiforme (paromita98/RECONSTRUCTION-OF-GENOME-SCALE-METABOLIC-MODEL): two-component alkanesulfonate monooxygenase
Organism: Nostoc punctiforme
3 reactions and 2 genes.

1. FMNH2:NADP+ oxidoreductase, EC 1.5.1.38
   2 H+ + NADPH + FMN → NADP + FMNH2  (cytosol)

2. FMN-dependent monooxygenase (taurine), EC 1.14.14.5
   O2 + Taurine + FMNH2 → H2O + H+ + FMN + Sulfite + Aminoacetaldehyde  (cytosol)
   Genes: NC_010628_1_2286578_2285517 or NC_010628_1_7265982_7267103

3. FMNH2-dependent monooxygenase, EC 1.14.14.5
   O2 + FMNH2 + Isethionate → H2O + H+ + FMN + Sulfite + Glycolaldehyde  (cytosol)
   Genes: NC_010628_1_2286578_2285517 or NC_010628_1_7265982_7267103

Genes: NC_010628_1_2286578_2285517, NC_010628_1_7265982_7267103